One subsystem of iAF692_trimmed (PhysiCelldFBA/PhysiCelldFBA), a genome-scale metabolic model of an organism or community that the file does not name: 16 reactions and 4 genes.
The model file names no subsystems; reactions are grouped by the subsystem or pathway that their identifiers have in BiGG, VMH, KEGG or MetaCyc, so a group may be only a fragment of its pathway.

1. BRFAPS
   4-Aminobenzoate + H+ + 5-Phospho-alpha-D-ribose 1-diphosphate => 4-(B-D-ribofuranosyl)aminobenzene 5'-phosphate + CO2 + Diphosphate  (cytosol)
   Genes: Mbar_A1222

2. DHPS3
   6-hydroxymethyl-dihydropterin pyrophosphate + 4-(B-D-ribofuranosyl)aminobenzene 5'-phosphate => 7,8-dihydropterin-6-ylmethyl-4-(B-D-ribofuranosyl) aminobenzene 5'-phosphate + Diphosphate  (cytosol)
   Genes: Mbar_A2125

3. H4MPTS9
   7,8-dihydropterin-6-ylmethyl-4-(B-D-ribofuranosyl) aminobenzene 5'-phosphate + Coenzyme ferredoxin 420-2 (reduced) => 7,8-dihydropterin-6-ylmethyl-1-(4-aminophenyl)-1-deoxy-D-ribitol 5'-phosphate + Coenzyme ferredoxin 420-2 (oxidized)  (cytosol)

4. H4MPTS10
   7,8-dihydropterin-6-ylmethyl-1-(4-aminophenyl)-1-deoxy-D-ribitol 5'-phosphate + H2O => 7,8-dihydropterin-6-ylmethyl-1-(4-aminophenyl)-1-deoxy-D-ribitol + Phosphate  (cytosol)

5. H4MPTS11
   7,8-dihydropterin-6-ylmethyl-1-(4-aminophenyl)-1-deoxy-D-ribitol + 5-Phospho-alpha-D-ribose 1-diphosphate => 7,8-dihydropterin-6-ylmethyl-1-(4-aminophenyl)-1-deoxy-5-[1-A-D-ribofuranosyl 5'-phosphate]-D-ribitol + Diphosphate  (cytosol)

6. H4MPTS12
   ATP + 7,8-dihydropterin-6-ylmethyl-1-(4-aminophenyl)-1-deoxy-5-[1-A-D-ribofuranosyl 5'-phosphate]-D-ribitol => ADP + 7,8-dihydropterin-6-ylmethyl-1-(4-aminophenyl)-1-deoxy-5-[1-A-D-ribofuranosyl 5'-diphosphate]-D-ribitol  (cytosol)

7. H4MPTS13
   ATP + 7,8-dihydropterin-6-ylmethyl-1-(4-aminophenyl)-1-deoxy-5-[1-A-D-ribofuranosyl 5'-diphosphate]-D-ribitol => ADP + 7,8-dihydropterin-6-ylmethyl-1-(4-aminophenyl)-1-deoxy-5-[1-A-D-ribofuranosyl 5'-triphosphate]-D-ribitol  (cytosol)

8. H4MPTS14
   (S)-2-Hydroxyglutarate + 7,8-dihydropterin-6-ylmethyl-1-(4-aminophenyl)-1-deoxy-5-[1-A-D-ribofuranosyl 5'-triphosphate]-D-ribitol => Didemethylated 7,8-dihydromethanopterin + Diphosphate  (cytosol)

9. H4MPTS15
   S-Adenosyl-L-methionine + Didemethylated 7,8-dihydromethanopterin => S-Adenosyl-L-homocysteine + H+ + Monomethylated 7,8-dihydromethanoterin  (cytosol)

10. H4MPTS16
   S-Adenosyl-L-methionine + Monomethylated 7,8-dihydromethanoterin => S-Adenosyl-L-homocysteine + 7,8-dihydromethanopterin + H+  (cytosol)

11. H2MPTR
   Coenzyme ferredoxin 420-2 (reduced) + 7,8-dihydromethanopterin => Coenzyme ferredoxin 420-2 (oxidized) + 5,6,7,8-tetrahydromethanopterin  (cytosol)

12. H4MPTGL  atp, EC 6.3.2.33
   ATP + L-Glutamate + 5,6,7,8-tetrahydromethanopterin => ADP + Tetrahydrosarcinapterin + H+ + Phosphate  (cytosol)
   Genes: Mbar_A3203

13. H4MPTGL gtp
   L-Glutamate + GTP + 5,6,7,8-tetrahydromethanopterin => GDP + Tetrahydrosarcinapterin + H+ + Phosphate  (cytosol)
   Genes: Mbar_A3203

14. GTPCIII
   GTP + 2 H2O => Formate + H+ + Triaminopyrimidine triphosphate  (cytosol)
   Genes: Mbar_A0011

15. TAPTPPM
   Triaminopyrimidine triphosphate => 7,8-dihydronepterin 2' :3'-cyclicphosphate + H2O + Diphosphate  (cytosol)

16. DHPCPH
   7,8-dihydronepterin 2' :3'-cyclicphosphate + H2O => Dihydroneopterin monophosphate + H+  (cytosol)

Subsystem: Tetrahydramethanopterin Biosynthesis